# Cardiolipin Biosynthesis CL(i-12:0/i-24:0/a-25:0/i-20:0)[rac] (SMP0495117, PW519850)

Organism: Homo sapiens
Category: Metabolite Pathway / Metabolic

## Summary
Cardiolipin (CL) is an important component of the inner mitochondrial membrane where it constitutes about 20% of the total lipid composition. It is essential for the optimal function of numerous enzymes that are involved in mitochondrial energy metabolism (Wikipedia). Cardiolipin biosynthesis occurs mainly in the mitochondria, but there also exists an alternative synthesis route for CDP-diacylglycerol that takes place in the endoplasmic reticulum. This second route may supplement this pathway. All membrane-localized enzymes are coloured dark green in the image. First, dihydroxyacetone phosphate (or glycerone phosphate) from glycolysis is used by the cytosolic enzyme glycerol-3-phosphate dehydrogenase [NAD(+)] to synthesize sn-glycerol 3-phosphate. Second, the mitochondrial outer membrane enzyme glycerol-3-phosphate acyltransferase esterifies an acyl-group to the sn-1 position of sn-glycerol 3-phosphate to form 1-acyl-sn-glycerol 3-phosphate (lysophosphatidic acid or LPA). Third, the enzyme 1-acyl-sn-glycerol-3-phosphate acyltransferase converts LPA into phosphatidic acid (PA or 1,2-diacyl-sn-glycerol 3-phosphate) by esterifying an acyl-group to the sn-2 position of the glycerol backbone. PA is then transferred to the inner mitochondrial membrane to continue cardiolipin synthesis. Fourth, magnesium-dependent phosphatidate cytidylyltransferase catalyzes the conversion of PA into CDP-diacylglycerol. Fifth, CDP-diacylglycerol--glycerol-3-phosphate 3-phosphatidyltransferase synthesizes phosphatidylglycerophosphate (PGP). Sixth, phosphatidylglycerophosphatase and protein-tyrosine phosphatase dephosphorylates PGP to form phosphatidylglycerol (PG). Last, cardiolipin synthase catalyzes the synthesis of cardiolipin by transferring a phosphatidyl group from a second CDP-diacylglycerol to PG. It requires a divalent metal cation cofactor.

## Reactions among these elements
1. Dihydroxyacetone phosphate + NADH => Glycerol 3-phosphate + NAD; catalysed by Glycerol-3-phosphate dehydrogenase [NAD(+)], cytoplasmic (GPD1)
2. Isododecanoyl-CoA + Glycerol 3-phosphate => Coenzyme A + LysoPA(i-12:0/0:0); catalysed by Glycerol-3-phosphate acyltransferase (GPAM)
3. LysoPA(i-12:0/0:0) + Isotetracosanoyl-CoA => PA(i-12:0/i-24:0) + Coenzyme A; catalysed by 1-Acyl-sn-glycerol-3-phosphate acyltransferase epsilon (AGPAT5)
4. Cytidine triphosphate + PA(i-12:0/i-24:0) => Pyrophosphate + CDP-DG(i-12:0/i-24:0); catalysed by Phosphatidate cytidylyltransferase 2 (CDS2)
5. CDP-DG(i-12:0/i-24:0) + Glycerol 3-phosphate => PGP(i-12:0/i-24:0) + Cytidine monophosphate; catalysed by CDP-diacylglycerol--glycerol-3-phosphate 3-phosphatidyltransferase, mitochondrial (PGS1)

## Proteins
Glycerol-3-phosphate dehydrogenase [NAD(+)], cytoplasmic (GPD1, P21695); 1-Acyl-sn-glycerol-3-phosphate acyltransferase epsilon (AGPAT5, Q9NUQ2); Phosphatidate cytidylyltransferase 2 (CDS2, O95674); CDP-diacylglycerol--glycerol-3-phosphate 3-phosphatidyltransferase, mitochondrial (PGS1, Q32NB8); Phosphatidylglycerophosphatase and protein-tyrosine phosphatase 1 (PTPMT1, Q8WUK0); Cardiolipin synthase (CRLS1, Q9UJA2); Glycerol-3-phosphate acyltransferase

## Genes in the diagram
GPAM

## Metabolites
CDP-DG(a-25:0/i-20:0); CDP-DG(i-12:0/i-24:0); Coenzyme A; Cytidine monophosphate; Cytidine triphosphate; Dihydroxyacetone phosphate; Glycerol 3-phosphate; Hydrogen Ion; Isododecanoyl-CoA; Isotetracosanoyl-CoA; LysoPA(i-12:0/0:0); NAD; NADH; PA(i-12:0/i-24:0); PG(16:0/16:0); PGP(i-12:0/i-24:0); Phosphate; Pyrophosphate; Water

## References
PMID 16678169, PMID 21173190, PMID 22409430, PMID 18238778, PMID 24549054, PMID 7772607, PMID 14702039, PMID 17974005